784.27 (emmamglass/Bacterial_Pathogens_GENRE_Database): Tryptophan metabolism
Organism: Orientia tsutsugamushi
6 reactions and 3 genes.
The model file names no subsystems; reactions are grouped by the subsystem or pathway that their identifiers have in BiGG, VMH, KEGG or MetaCyc, so a group may be only a fragment of its pathway.
The model names genes by KEGG entries, such as halc:EY643_07630. These are probably homologs, not this organism's own genes.

1. Tryptamine:Oxygen Oxidoreductase(Deaminating) (rxn31773_c), EC 1.4.3.22, 1.4.3.4, 1.4.3.6
   Tryptamine + H2O + O2 → H2O2 + Indoleacetaldehyde + NH3  (cytosol)
   Genes: halc:EY643_07630

2. Serotonin Oxidase (rxn21114_c), EC 1.4.3.4
   Serotonin + H2O + O2 → 5-Hydroxyindoleacetaldehyde + NH3 + H2O2  (cytosol)
   Genes: halc:EY643_07630

3. 3-Hydroxykynurenamine:Oxygen Oxidoreductase(Deaminating)(Flavin-Containing) (rxn03358_c), EC 1.4.3.4
   3-Hydroxykynurenamine + O2 → Quinoline-4,8-diol + NH3 + H2O2  (cytosol)
   Genes: halc:EY643_07630

4. 5-Hydroxykynurenamine:Oxygen Oxidoreductase(Deaminating)(Flavin-Containing) (rxn03359_c), EC 1.4.3.4
   5-Hydroxykynurenamine + O2 → Quinoline-4,6-diol + NH3 + H2O2  (cytosol)
   Genes: halc:EY643_07630

5. Indole Acetamide Hydrolase (rxn38702_c), EC 3.5.1.4
   Indole-3-acetamide + H2O → Indoleacetate + NH3  (cytosol)
   Genes: lagg:B0E33_10030

6. 2-Oxoadipate Dehydrogenase Complex (rxn33618_c), EC 1.2.4.2, 1.8.1.4, 2.3.1.61
   NAD + CoA + 2-Oxoadipate ⇌ NADH + CO2 + Glutaryl-CoA  (cytosol)
   Genes: ott:OTT_0628